Pathway: Novobiocin biosynthesis - Mycobacterium intracellulare subsp. intracellulare
KEGG pathway mid00401
Organism: Mycobacterium intracellulare subsp. intracellulare (Prokaryotes > Bacteria > Actinomycetota > Mycobacterium)
Projected from a reference pathway through KEGG orthologs, so not all of it need apply to this organism.
Class: Metabolism > Biosynthesis of other secondary metabolites

Reactions:
  L-Tyrosine <=> 3-(4-Hydroxyphenyl)pyruvate. L-Tyrosine + 2-Oxoglutarate <=> 3-(4-Hydroxyphenyl)pyruvate + L-Glutamate (R00734, EC 2.6.1.9). Catalysed by histidinol-phosphate aminotransferase: MIP_00594, MIP_03104, MIP_04473, MIP_06475.
  Prephenate => 3-(4-Hydroxyphenyl)pyruvate. Prephenate + NAD+ <=> 3-(4-Hydroxyphenyl)pyruvate + CO2 + NADH + H+ (R01728, EC 1.3.1.12). Catalysed by prephenate dehydrogenase: MIP_00629.
